1262924.0 (lanl/friendlyNets): Pentose and glucuronate interconversions
Organism: Prevotella sp. CAG:279
3 reactions and 2 genes.
The model file names no subsystems; reactions are grouped by the subsystem or pathway that their identifiers have in BiGG, VMH, KEGG or MetaCyc, so a group may be only a fragment of its pathway.

reaction | equation | compartment | EC | gene rule | PMID
rxn01291_c0: L-Arabitol:NADP+ 1-oxidoreductase | L-Lyxitol + NADP ⇌ L-Arabinose + NADPH + H+ | cytosol | 1.1.1.21 | CDE41512.1 | -
rxn00213_c0: UTP:alpha-D-glucose-1-phosphate uridylyltransferase | UTP + Glucose-1-phosphate → PPi + UDP-glucose | cytosol | 2.7.7.9 | - | -
rxn00211_c0: UDP-glucose:NAD+ 6-oxidoreductase | UDP-glucose + H2O + 2 NAD ⇌ UDPglucuronate + 2 NADH + 3 H+ | cytosol | 1.1.1.22 | CDE41651.1 | -